Model Exported from COBRA Toolbox (emilpaulitz/PCM): starch degradation
Organism: an organism or community that the file does not name
5 reactions and 5 genes.

reaction | equation | compartment | EC | gene rule | PMID
amylase | H2O, water + Starch, X+5 glucose units => Maltose + Starch, X+3 glucose units | chloroplast | 3.2.1.1, 3.2.1.2 | - | -
disproportionating enzyme | Maltose + Starch, X+1 glucose units => Glucose + Starch, X+2 glucose units | chloroplast | 2.4.1.25 | LOC125219102 | -
disproportionating enzyme | Maltose + Starch, X+2 glucose units => Glucose + Starch, X+3 glucose units | chloroplast | 2.4.1.25 | LOC125219102 | -
disproportionating enzyme | 2 Starch, X+3 glucose units => Glucose + Starch, X+5 glucose units | chloroplast | 2.4.1.25 | LOC125219102 | -
(starch) phosphorylase | Orthophosphate + Starch, X+2 glucose units => Glucose 1-phosphate + Starch, X+1 glucose units | chloroplast | 3.2.1.1, 2.4.1.1 | At1g69830 and (lcl_NC_062965.1_prot_XP_047968421.1_5170 or lcl_NC_062965.1_prot_XP_047968425.1_5171 or lcl_NC_062967.1_prot_XP_047967334.1_5189) | -